One carbon pool by folate in Shewanella oneidensis
Subsystem of Shewanella_oneidensis_MR-1_SEED_model (yw595/SEED), a genome-scale metabolic model of Shewanella oneidensis. It holds 7 reactions and 6 genes.
The model file names no subsystems; reactions are grouped by the subsystem or pathway that their identifiers have in BiGG, VMH, KEGG or MetaCyc, so a group may be only a fragment of its pathway.

- NAD + 5-Methyltetrahydrofolate <-> NADH + H+ + 5-10-Methylenetetrahydrofolate in the cytosol. 5-methyltetrahydrofolate:NAD+ oxidoreductase (EC 1.5.1.20), encoded by peg.3638.
- NADP + 5-10-Methylenetetrahydrofolate <-> NADPH + 5-10-Methenyltetrahydrofolate in the cytosol. 5,10-methylenetetrahydrofolate:NADP+ oxidoreductase (EC 1.5.1.5), encoded by peg.1606.
- H2O + 5-10-Methenyltetrahydrofolate <-> H+ + 10-Formyltetrahydrofolate in the cytosol. 5,10-Methenyltetrahydrofolate 5-hydrolase(decyclizing) (EC 6.3.4.3), encoded by (peg.1606) or (peg.513).
- ATP + Formate + Tetrahydrofolate <-> ADP + Phosphate + 10-Formyltetrahydrofolate in the cytosol. Formate:tetrahydrofolate ligase (ADP-forming) (EC 3.5.4.9), encoded by peg.513.
- NADP + 5-Methyltetrahydrofolate <-> NADPH + H+ + 5-10-Methylenetetrahydrofolate in the cytosol. 5-methyltetrahydrofolate:NADP+ oxidoreductase (EC 1.5.1.20), encoded by peg.3638.
- ATP + 5-Formyltetrahydrofolate -> ADP + Phosphate + 5-10-Methenyltetrahydrofolate in the cytosol. 5-Formyltetrahydrofolate cyclo-ligase (ADP-forming) (EC 6.3.3.2), encoded by peg.703.
- NADP + Dihydrofolate <-> NADPH + H+ + Folate in the cytosol. Dihydrofolate:NADP+ oxidoreductase (EC 1.5.1.3), encoded by (peg.3283) or (peg.701).

Genes: peg.3638, peg.1606, peg.513, peg.703, peg.3283, peg.701